Valine, leucine, and isoleucine metabolism in Enterococcus faecalis B5035
Subsystem of AGORA2 Enterococcus faecalis B5035, a genome-scale metabolic model of Enterococcus faecalis B5035, version 2.01. It holds 14 reactions and 7 genes.

1. (S)-2-methylbutanoyl-CoA:enzyme N6-(dihydrolipoyl)lysine S-(2-methylbutanoyl)transferase, EC 2.3.1.168
   2-methylbutanoyl-CoA(4-) + dihydrolipoamide <=> S-(2-Methylbutanoyl)-dihydrolipoamide + CoA  (cytosol)
   Genes: UE3_RS11305

2. 3-methylbutanoyl-CoA:enzyme N6-(dihydrolipoyl)lysine, EC 2.3.1.168
   dihydrolipoamide + Isovaleryl-CoA <=> S-(2-Methylbutanoyl)-dihydrolipoamide + CoA  (cytosol)
   Genes: UE3_RS11305

3. LPAMMBT2, EC 1.2.4.4
   2-Methyl-1-hydroxybutyl-TPP + lipoamide <=> S-(2-Methylbutanoyl)-dihydrolipoamide + Thiamine diphosphate  (cytosol)
   Genes: UE3_RS11310 and UE3_RS11315

4. Branched-chain alpha-keto acid dehydrogenase, E1 component, beta subunit (EC 1.2.4.4)
   3-methyl-2-oxobutanoate + H+ + Thiamine diphosphate => 2-Methyl-1-hydroxypropyl-TPP + CO2  (cytosol)
   Genes: UE3_RS11315 and UE3_RS11310

5. LPAMMPT, EC 1.2.4.4
   2-Methyl-1-hydroxypropyl-TPP + lipoamide <=> S-(2-Methylpropanoyl)-dihydrolipoamide + Thiamine diphosphate  (cytosol)
   Genes: UE3_RS11310 and UE3_RS11315

6. 2-methylpropanoyl-coa[c]:enzyme N6-(dihydrolipoyl)lysine, EC 2.3.1.168
   dihydrolipoamide + isobutyryl-CoA(4-) <=> S-(2-Methylpropanoyl)-dihydrolipoamide + CoA  (cytosol)
   Genes: UE3_RS11305

7. 3 methyl 2 oxopentanoate decarboxylase, EC 1.2.4.4
   3-methyl-2-oxopentanoate + H+ + Thiamine diphosphate => 2-Methyl-1-hydroxybutyl-TPP + CO2  (cytosol)
   Genes: UE3_RS11310 and UE3_RS11315

8. 4-methyl-2-oxopentanoate decarboxylase, EC 1.2.4.4
   4-methyl-2-oxopentanoate + H+ + Thiamine diphosphate => 3-Methyl-1-hydroxybutyl-TPP + CO2  (cytosol)
   Genes: UE3_RS11315 and UE3_RS11310

9. LPAMMBT, EC 1.2.4.4
   3-Methyl-1-hydroxybutyl-TPP + lipoamide <=> S-(3-Methylbutanoyl)-dihydrolipoamide + Thiamine diphosphate  (cytosol)
   Genes: UE3_RS11310 and UE3_RS11315

10. pyruvatethiamin diphosphate acetaldehydetransferase, EC 2.2.1.6
   H+ + Pyruvate + Thiamine diphosphate => CO2 + Hydroxy ethyl Thiamin diphosphate  (cytosol)
   Genes: UE3_RS09165 or (UE3_RS09860 and UE3_RS09855)

11. Lipoamide synthase, EC 1.2.4.1
   S-Acetyldihydrolipoamide + Thiamine diphosphate => Hydroxy ethyl Thiamin diphosphate + lipoamide  (cytosol)
   Genes: UE3_RS09860 and UE3_RS09855

12. Isoleucine Transaminase, EC 2.6.1.42
   2-Oxoglutarate + L-isoleucine <=> 3-methyl-2-oxopentanoate + L-glutamate  (cytosol)
   Genes: 1158632.3.1801_18.peg

13. Leucine Transaminase, EC 2.6.1.42, 2.6.1.6, 2.6.1.67
   2-Oxoglutarate + L-leucine <=> 4-methyl-2-oxopentanoate + L-glutamate  (cytosol)
   Genes: 1158632.3.1801_18.peg

14. Valine Transaminase, EC 2.6.1.42, 2.6.1.6
   2-Oxoglutarate + L-valine <=> 3-methyl-2-oxobutanoate + L-glutamate  (cytosol)
   Genes: 1158632.3.1801_18.peg

Genes: UE3_RS11305, UE3_RS11315, UE3_RS11310, UE3_RS09165, UE3_RS09860, UE3_RS09855, 1158632.3.1801_18.peg